Pentose phosphate pathway in Escherichia coli P0299483 2
Subsystem of AGORA2 Escherichia coli P0299483 2, a genome-scale metabolic model of Escherichia coli P0299483 2, version 2.01. It holds 28 reactions and 22 genes.

1. 5-dehydro-D-gluconate reductase, EC 1.1.1.69
   5-Dehydro-D-gluconate + H+ + NADPH <-> D-gluconate + NADP+  (cytosol)
   MetaNetX MNXR7181

2. gluconokinase, EC 2.7.1.12
   ATP + D-gluconate -> 6-Phospho-D-gluconate + ADP + H+  (cytosol)
   Genes: ECP02994832_RS04070
   Rhea 19436; KEGG R01737; MetaNetX MNXR100390

3. 6-phosphogluconate dehydratase, EC 4.2.1.12
   6-Phospho-D-gluconate -> 2-Dehydro-3-deoxy-D-gluconate 6-phosphate + H2O  (cytosol)
   Genes: 1125649.3.2352_2.peg
   MetaNetX MNXR1874

4. 2-dehydro-3-deoxy-phosphogluconate aldolase, EC 4.1.2.14
   2-Dehydro-3-deoxy-D-gluconate 6-phosphate -> Glyceraldehyde 3-phosphate + Pyruvate  (cytosol)

5. 2-Deoxy-D-ribose-5-phosphate acetaldehyde-lyase, EC 4.1.2.4
   2-deoxy-D-ribose 5-phosphate(2-) <-> Acetaldehyde + Glyceraldehyde 3-phosphate  (cytosol)
   Genes: ECP02994832_RS21545
   MetaNetX MNXR50871

6. Transaldolase, EC 2.2.1.2
   Glyceraldehyde 3-phosphate + Sedoheptulose 7-phosphate <-> D-Erythrose 4-phosphate + D-Fructose 6-phosphate  (cytosol)
   Genes: 1125649.3.3112_41.peg or 1125649.3.434_41.peg
   KEGG R01827; MetaNetX MNXR104715

7. Sedoheptulose 1,7-bisphosphate D-glyceraldehyde-3-phosphate-lyase, EC 4.1.2.13
   Sedoheptulose 1,7-bisphosphate <-> Dihydroxyacetone phosphate + D-Erythrose 4-phosphate  (cytosol)
   Genes: ECP02994832_RS06380 or ECP02994832_RS11000
   MetaNetX MNXR2186

8. Transketolase, EC 2.2.1.1
   D-Erythrose 4-phosphate + D-xylulose 5-phosphate(2-) <-> D-Fructose 6-phosphate + Glyceraldehyde 3-phosphate  (cytosol)
   Genes: 1125649.3.3113_42.peg or 1125649.3.3643_42.peg
   KEGG R01830; MetaNetX MNXR104869

9. Transketolase, EC 2.2.1.1
   alpha-D-Ribose 5-phosphate + D-xylulose 5-phosphate(2-) <-> Glyceraldehyde 3-phosphate + Sedoheptulose 7-phosphate  (cytosol)
   Genes: 1125649.3.3113_42.peg or 1125649.3.3643_42.peg
   MetaNetX MNXR104868

10. ATPSedoheptulose 7-phosphate 1-phosphotransferase, EC 2.7.1.11
   ATP + Sedoheptulose 7-phosphate -> ADP + H+ + Sedoheptulose 1,7-bisphosphate  (cytosol)
   Genes: ECP02994832_RS01655
   MetaNetX MNXR4174

11. Phosphogluconate Dehydrogenase, EC 1.1.1.351, 1.1.1.44
   6-Phospho-D-gluconate + NADP+ -> CO2 + NADPH + D-ribulose 5-phosphate(2-)  (cytosol)
   Genes: 1125649.3.2539_18.peg
   Rhea 10119; KEGG R01528; MetaNetX MNXR100389

12. Ribulose 5-Phosphate 3-Epimerase, EC 5.1.3.1
   D-ribulose 5-phosphate(2-) <-> D-xylulose 5-phosphate(2-)  (cytosol)
   Genes: ECP02994832_RS04340
   KEGG R01529; MetaNetX MNXR104083

13. Ribose-5-Phosphate Isomerase, EC 5.3.1.6
   alpha-D-Ribose 5-phosphate <-> D-ribulose 5-phosphate(2-)  (cytosol)
   Genes: 1125649.3.4805_40.peg
   MetaNetX MNXR104084

14. Deoxyribokinase, EC 2.7.1.15
   ATP + 2-deoxy-D-ribose -> 2-deoxy-D-ribose 5-phosphate(2-) + ADP + H+  (cytosol)
   Genes: ECP02994832_RS05300 or ECP02994832_RS02440
   Rhea 30874; KEGG R02750; MetaNetX MNXR97781

15. 2-Deoxy-D-Ribose 1-Phosphate 1, 5-Phosphomutase Ec:5.4.2.7
   2-Deoxy-D-ribose 1-phosphate <-> 2-deoxy-D-ribose 5-phosphate(2-)  (cytosol)
   Genes: ECP02994832_RS21535
   MetaNetX MNXR4396

16. beta-D-Glucose-6-phosphateNADP+ 1-oxoreductase, EC 1.1.1.49
   beta-D-glucose 6-phosphate + NADP+ <-> 6-phospho-D-glucono-1,5-lactone + H+ + NADPH  (cytosol)
   Genes: 1125649.3.2353_46.peg
   MetaNetX MNXR2456

17. 6-Phosphogluconolactonase, EC 3.1.1.31
   6-phospho-D-glucono-1,5-lactone + H2O -> 6-Phospho-D-gluconate + H+  (cytosol)
   Genes: 1125649.3.3033_32.peg
   Rhea 12559; KEGG R02035; MetaNetX MNXR102539

18. glucose 6-phosphate dehydrogenase
   D-Glucose 6-phosphate + NADP+ -> 6-phospho-D-glucono-1,5-lactone + H+ + NADPH  (cytosol)
   Genes: 1125649.3.2353_46.peg

19. Glucose dehydrogenase (ubiquinone-8 as acceptor), periplasmatic
   D-glucose [periplasm] + H2O [periplasm] + Ubiquinone-8 [cytosol] -> D-gluconate [periplasm] + H+ [periplasm] + Ubiquinol-8 [cytosol]

20. beta-D-Glucose:quinone 1-oxoreductase (menaquinone)
   beta D-glucose + Menaquinone 8 <-> Gluconolactone + Menaquinol 8  (cytosol)
   Genes: 1125649.3.547_17.peg

21. beta-D-Glucose:quinone 1-oxoreductase (ubiquinone), irreversible
   beta D-glucose + Ubiquinone-8 -> Gluconolactone + Ubiquinol-8  (cytosol)
   Genes: 1125649.3.547_17.peg

22. L-idonate 5-dehydrogenase, EC 1.1.1.264
   5-Dehydro-D-gluconate + H+ + NADH <-> L-Idonate + NAD+  (cytosol)
   MetaNetX MNXR21918

23. Phosphopentomutase, EC 5.4.2.-, 5.4.2.2, 5.4.2.7
   alpha-D-Ribose 1-phosphate <-> alpha-D-Ribose 5-phosphate  (cytosol)
   Genes: ECP02994832_RS21535
   MetaNetX MNXR103115

24. Phosphoribosylpyrophosphate Synthetase, EC 2.7.6.1
   ATP + alpha-D-Ribose 5-phosphate <-> AMP + H+ + 5-Phospho-alpha-D-ribose 1-diphosphate  (cytosol)
   Genes: ECP02994832_RS15295
   MetaNetX MNXR103215

25. Ribokinase, EC 2.7.1.15
   ATP + D-ribose -> ADP + H+ + alpha-D-Ribose 5-phosphate  (cytosol)
   Genes: ECP02994832_RS05300 or ECP02994832_RS02440
   MetaNetX MNXR103431

26. D-Ribulokinase, EC 2.7.1.47
   ATP + D-ribulose -> ADP + H+ + D-ribulose 5-phosphate(2-)  (cytosol)
   Genes: ECP02994832_RS21155

27. L-ribulokinase (L-ribulose), EC 2.7.1.16
   ATP + L-Ribulose -> ADP + H+ + L-Ribulose 5-phosphate  (cytosol)
   Genes: ECP02994832_RS21155
   MetaNetX MNXR5448

28. Xylulokinase, EC 2.7.1.17
   ATP + D-xylulose -> ADP + H+ + D-xylulose 5-phosphate(2-)  (cytosol)
   Genes: ECP02994832_RS03395
   KEGG R01639; MetaNetX MNXR105255

Genes: ECP02994832_RS05300, ECP02994832_RS02440, ECP02994832_RS21545, 1125649.3.2352_2.peg, ECP02994832_RS06380, ECP02994832_RS11000, 1125649.3.2353_46.peg, 1125649.3.2539_18.peg, ECP02994832_RS04070, 1125649.3.547_17.peg, ECP02994832_RS01655, 1125649.3.3033_32.peg, ECP02994832_RS21535, ECP02994832_RS15295, ECP02994832_RS21155, ECP02994832_RS04340, 1125649.3.4805_40.peg, 1125649.3.3112_41.peg, 1125649.3.434_41.peg, 1125649.3.3113_42.peg, 1125649.3.3643_42.peg, ECP02994832_RS03395